One subsystem of AGORA2 Lactobacillus paracasei CRF28, a genome-scale metabolic model of Lactobacillus paracasei CRF28, version 2.01: 10 reactions and 13 genes.
Reactions are grouped by the subsystem they have in other AGORA2 strains.

1. L-alanine dehydrogenase, EC 1.4.1.1
   L-alanine + H2O + NAD+ => H+ + NADH + Ammonium + Pyruvate  (cytoplasm)
   Genes: 1051654.3.2342.peg

2. Alanine Racemase, EC 5.1.1.1
   L-alanine <=> D-alanine  (cytoplasm)
   Genes: 1051654.3.2681.peg

3. D-alanine--D-alanine ligase (EC 6.3.2.4)
   2 D-alanine + ATP => ADP + D-Alanyl-D-alanine + H+ + phosphate  (cytoplasm)

4. N-Acetyl-L-Aspartate Amidohydrolase, EC 3.5.1.15
   N-acetyl-L-aspartate(2-) + H2O => Acetate + L-aspartate  (cytoplasm)
   Genes: LCACRF28_RS00945

5. Argininosuccinate Synthase, EC 6.3.4.5
   L-aspartate + ATP + L-citrulline => AMP + N(omega)-(L-Arginino)succinate + H+ + Diphosphate  (cytoplasm)
   Genes: 1051654.3.2999_23.peg

6. Argininosuccinate Lyase, EC 4.3.2.1
   N(omega)-(L-Arginino)succinate <=> L-arginine + Fumarate  (cytoplasm)
   Genes: 1051654.3.2071_25.peg or 1051654.3.3000_26.peg

7. Asparagine Synthase (Glutamine-Hydrolysing), EC 6.3.5.4
   L-aspartate + ATP + L-glutamine + H2O => AMP + L-asparagine + L-glutamate + H+ + Diphosphate  (cytoplasm)
   Genes: 1051654.3.2329_12.peg

8. L-Asparagine Amidohydrolase / Cyanoamino Acid Metabolism / Nitrogen Metabolism Ec:3.5.1.1 Ec:3.5.1.38
   L-asparagine + H2O => L-aspartate + Ammonium  (cytoplasm)
   Genes: 1051654.3.2371_15.peg or 1051654.3.2372_15.peg

9. L-aspartase, EC 4.3.1.1
   L-aspartate => Fumarate + Ammonium  (cytoplasm)
   Genes: WP_003577095.1 or LCACRF28_RS00515

10. Aspartate Transaminase, EC 2.6.1.1
   2-Oxoglutarate + L-aspartate <=> L-glutamate + Oxaloacetate  (cytoplasm)
   Genes: 1051654.3.1411.peg or 1051654.3.181.peg

Genes: 1051654.3.2342.peg, 1051654.3.2681.peg, 1051654.3.2071_25.peg, 1051654.3.3000_26.peg, 1051654.3.2999_23.peg, 1051654.3.2329_12.peg, WP_003577095.1, LCACRF28_RS00515, 1051654.3.1411.peg, 1051654.3.181.peg, LCACRF28_RS00945, 1051654.3.2371_15.peg, 1051654.3.2372_15.peg

Subsystem: Alanine and aspartate metabolism